One subsystem of bin24.mdl (vicru93/Community-scale-metabolic-modelling-in-AD), a genome-scale metabolic model of an organism or community that the file does not name: 10 reactions and 17 genes.
The model file names no subsystems; reactions are grouped by the subsystem or pathway that their identifiers have in BiGG, VMH, KEGG or MetaCyc, so a group may be only a fragment of its pathway.

1. D-fructose transport via PEP:Pyr PTS
   Phosphoenolpyruvate [cytosol] + D-Fructose [extracellular space] <=> Pyruvate [cytosol] + D-fructose-1-phosphate [cytosol]
   Genes: bin24_SPAdes_re-assembly_contigs.fa_assembly.RAST.CDS.810 and bin24_SPAdes_re-assembly_contigs.fa_assembly.RAST.CDS.810_mRNA

2. sucrose transport via PEP:Pyr PTS
   Phosphoenolpyruvate [cytosol] + Sucrose [extracellular space] <=> Pyruvate [cytosol] + 6-Phosphosucrose [cytosol]
   Genes: bin24_SPAdes_re-assembly_contigs.fa_assembly.RAST.CDS.810 and bin24_SPAdes_re-assembly_contigs.fa_assembly.RAST.CDS.810_mRNA

3. N-Acetyl-D-glucosamine transport via PEP:Pyr PTS
   Phosphoenolpyruvate [cytosol] + N-Acetyl-D-glucosamine [extracellular space] <=> Pyruvate [cytosol] + N-Acetyl-D-glucosamine 6-phosphate [cytosol]
   Genes: bin24_SPAdes_re-assembly_contigs.fa_assembly.RAST.CDS.810 and bin24_SPAdes_re-assembly_contigs.fa_assembly.RAST.CDS.810_mRNA

4. arbutin transport via PEP:Pyr PTS
   Phosphoenolpyruvate [cytosol] + Ursin [extracellular space] <=> Pyruvate [cytosol] + Arbutin-6P [cytosol]
   Genes: bin24_SPAdes_re-assembly_contigs.fa_assembly.RAST.CDS.810 and bin24_SPAdes_re-assembly_contigs.fa_assembly.RAST.CDS.810_mRNA

5. D-mannose transport via PEP:Pyr PTS
   Phosphoenolpyruvate [cytosol] + D-Mannose [extracellular space] <=> Pyruvate [cytosol] + D-mannose-6-phosphate [cytosol]
   Genes: bin24_SPAdes_re-assembly_contigs.fa_assembly.RAST.CDS.810 and bin24_SPAdes_re-assembly_contigs.fa_assembly.RAST.CDS.810_mRNA

6. Maltose-ABC transport, EC 3.6.3.18, 3.6.3.19
   H2O [cytosol] + ATP [cytosol] + Maltose [extracellular space] => ADP [cytosol] + Phosphate [cytosol] + H+ [cytosol] + Maltose [cytosol]
   Genes: (bin24_SPAdes_re-assembly_contigs.fa_assembly.RAST.CDS.1379_mRNA and bin24_SPAdes_re-assembly_contigs.fa_assembly.RAST.CDS.1379) or (bin24_SPAdes_re-assembly_contigs.fa_assembly.RAST.CDS.1759 and bin24_SPAdes_re-assembly_contigs.fa_assembly.RAST.CDS.1759_mRNA and bin24_SPAdes_re-assembly_contigs.fa_assembly.RAST.CDS.290_mRNA and bin24_SPAdes_re-assembly_contigs.fa_assembly.RAST.CDS.1321_mRNA and bin24_SPAdes_re-assembly_contigs.fa_assembly.RAST.CDS.290 and bin24_SPAdes_re-assembly_contigs.fa_assembly.RAST.CDS.1380 and bin24_SPAdes_re-assembly_contigs.fa_assembly.RAST.CDS.1380_mRNA and bin24_SPAdes_re-assembly_contigs.fa_assembly.RAST.CDS.1321)

7. Adenosylcobalamin transport via ABC system (periplasm), EC 3.6.3.33
   H2O [cytosol] + ATP [cytosol] + Calomide [extracellular space] => ADP [cytosol] + Phosphate [cytosol] + H+ [cytosol] + Calomide [cytosol]
   Genes: bin24_SPAdes_re-assembly_contigs.fa_assembly.RAST.CDS.1695 and bin24_SPAdes_re-assembly_contigs.fa_assembly.RAST.CDS.1696 and bin24_SPAdes_re-assembly_contigs.fa_assembly.RAST.CDS.606

8. D-alanyl-D-alanine (DalaDala) transport via ABC system (periplasm), EC 3.6.3.23
   H2O [cytosol] + ATP [cytosol] + Ala-Ala [extracellular space] => ADP [cytosol] + Phosphate [cytosol] + H+ [cytosol] + Ala-Ala [cytosol]
   Genes: bin24_SPAdes_re-assembly_contigs.fa_assembly.RAST.CDS.1745_mRNA and bin24_SPAdes_re-assembly_contigs.fa_assembly.RAST.CDS.1745

9. acetate reversible transport via proton symport, EC 2.A.1.13.-
   Acetate [extracellular space] + H+ [extracellular space] <=> Acetate [cytosol] + H+ [cytosol]

10. Butyrate transport via proton symport, reversible
   H+ [extracellular space] + Butyrate [extracellular space] => H+ [cytosol] + Butyrate [cytosol]

Genes: bin24_SPAdes_re-assembly_contigs.fa_assembly.RAST.CDS.810, bin24_SPAdes_re-assembly_contigs.fa_assembly.RAST.CDS.810_mRNA, bin24_SPAdes_re-assembly_contigs.fa_assembly.RAST.CDS.1379_mRNA, bin24_SPAdes_re-assembly_contigs.fa_assembly.RAST.CDS.1379, bin24_SPAdes_re-assembly_contigs.fa_assembly.RAST.CDS.1759, bin24_SPAdes_re-assembly_contigs.fa_assembly.RAST.CDS.1759_mRNA, bin24_SPAdes_re-assembly_contigs.fa_assembly.RAST.CDS.290_mRNA, bin24_SPAdes_re-assembly_contigs.fa_assembly.RAST.CDS.1321_mRNA, bin24_SPAdes_re-assembly_contigs.fa_assembly.RAST.CDS.290, bin24_SPAdes_re-assembly_contigs.fa_assembly.RAST.CDS.1380, bin24_SPAdes_re-assembly_contigs.fa_assembly.RAST.CDS.1380_mRNA, bin24_SPAdes_re-assembly_contigs.fa_assembly.RAST.CDS.1321, bin24_SPAdes_re-assembly_contigs.fa_assembly.RAST.CDS.1695, bin24_SPAdes_re-assembly_contigs.fa_assembly.RAST.CDS.1696, bin24_SPAdes_re-assembly_contigs.fa_assembly.RAST.CDS.606, bin24_SPAdes_re-assembly_contigs.fa_assembly.RAST.CDS.1745_mRNA, bin24_SPAdes_re-assembly_contigs.fa_assembly.RAST.CDS.1745

Subsystem: Transport, Inner Membrane